AGORA 1.03 Bifidobacterium dentium ATCC 27678: Pentose phosphate pathway
Organism: Bifidobacterium dentium ATCC 27678
21 reactions and 16 genes.

1. Deoxyribokinase (DRBK), EC 2.7.1.15
   ATP + 2-deoxy-D-ribose => 2-deoxy-D-ribose 5-phosphate(2-) + ADP + H+  (cytosol)
   Genes: 6666666.58910.peg.971

2. Sedoheptulose 1,7-bisphosphate D-glyceraldehyde-3-phosphate-lyase (FBA3), EC 4.1.2, 4.1.2.13
   Sedoheptulose 1,7-bisphosphate <=> Dihydroxyacetone phosphate + D-Erythrose 4-phosphate  (cytosol)
   Genes: 6666666.58910.peg.644

3. Transaldolase (TALA), EC 2.2.1.2
   Glyceraldehyde 3-phosphate + Sedoheptulose 7-phosphate <=> D-Erythrose 4-phosphate + D-Fructose 6-phosphate  (cytosol)
   Genes: 6666666.58910.peg.1819

4. Transketolase (TKT2), EC 2.2.1.1
   D-Erythrose 4-phosphate + D-xylulose 5-phosphate(2-) <=> D-Fructose 6-phosphate + Glyceraldehyde 3-phosphate  (cytosol)
   Genes: 6666666.58910.peg.1818

5. phosphoketolase (PKL)
   phosphate + D-xylulose 5-phosphate(2-) <=> Acetyl phosphate + Glyceraldehyde 3-phosphate + H2O  (cytosol)

6. Transketolase (TKT1), EC 2.2.1.1
   alpha-D-Ribose 5-phosphate + D-xylulose 5-phosphate(2-) <=> Glyceraldehyde 3-phosphate + Sedoheptulose 7-phosphate  (cytosol)
   Genes: 6666666.58910.peg.1818

7. beta-D-Glucose-6-phosphateNADP+ 1-oxoreductase (G6PBDH), EC 1.1.1.363, 1.1.1.49
   beta-D-glucose 6-phosphate + NADP+ <=> 6-phospho-D-glucono-1,5-lactone + H+ + NADPH  (cytosol)
   Genes: 6666666.58910.peg.2103

8. Glucose 6-Phosphate Dehydrogenase (G6PDH2r), EC 1.1.1.363, 1.1.1.49
   D-Glucose 6-phosphate + NADP+ <=> 6-phospho-D-glucono-1,5-lactone + H+ + NADPH  (cytosol)
   Genes: 6666666.58910.peg.2103

9. 6-Phosphogluconolactonase (PGL), EC 3.1.1.31
   6-phospho-D-glucono-1,5-lactone + H2O => 6-Phospho-D-gluconate + H+  (cytosol)
   Genes: 6666666.58910.peg.2105

10. 6-phosphogluconate dehydratase (EDD), EC 4.2.1.12
   6-Phospho-D-gluconate => 2-Dehydro-3-deoxy-D-gluconate 6-phosphate + H2O  (cytosol)

11. 2-dehydro-3-deoxy-phosphogluconate aldolase (EDA), EC 4.1.2.14, 4.1.2.55
   2-Dehydro-3-deoxy-D-gluconate 6-phosphate => Glyceraldehyde 3-phosphate + pyruvate  (cytosol)

12. Phosphogluconate Dehydrogenase (GND), EC 1.1.1.351, 1.1.1.44
   6-Phospho-D-gluconate + NADP+ => CO2 + NADPH + D-ribulose 5-phosphate(2-)  (cytosol)
   Genes: 6666666.58910.peg.2106 or 473819.7.peg.431

13. D-ribulokinase (reversible) (RBK_Dr), EC 2.7.1.16, 2.7.1.47
   ATP + D-ribulose <=> ADP + H+ + D-ribulose 5-phosphate(2-)  (cytosol)
   Genes: 6666666.58910.peg.1065

14. Ribulose 5-Phosphate 3-Epimerase (RPE), EC 5.1.3.1
   D-ribulose 5-phosphate(2-) <=> D-xylulose 5-phosphate(2-)  (cytosol)
   Genes: 6666666.58910.peg.1193 or 6666666.58910.peg.1775

15. Ribose-5-Phosphate Isomerase (RPI), EC 5.3.1.6
   alpha-D-Ribose 5-phosphate <=> D-ribulose 5-phosphate(2-)  (cytosol)
   Genes: 6666666.58910.peg.263

16. Glucose dehydrogenase (ubiquinone-8 as acceptor) (GLCDe)
   D-glucose [extracellular space] + H2O [extracellular space] + Ubiquinone-8 [cytosol] => D-gluconate [extracellular space] + H+ [extracellular space] + Ubiquinol-8 [cytosol]

17. gluconokinase (GNK), EC 2.7.1.12
   ATP + D-gluconate => 6-Phospho-D-gluconate + ADP + H+  (cytosol)
   Genes: 6666666.58910.peg.436

18. Ribokinase (RBK), EC 2.7.1.15
   ATP + D-ribose => ADP + H+ + alpha-D-Ribose 5-phosphate  (cytosol)
   Genes: 6666666.58910.peg.971

19. Phosphoribosylpyrophosphate Synthetase (PRPPS), EC 2.7.6.1
   ATP + alpha-D-Ribose 5-phosphate <=> AMP + H+ + 5-Phospho-alpha-D-ribose 1-diphosphate  (cytosol)
   Genes: 6666666.58910.peg.972 or 6666666.58910.peg.1706

20. L-ribulokinase (L-ribulose) (RBK_L1), EC 2.7.1.16
   ATP + L-Ribulose => ADP + H+ + L-Ribulose 5-phosphate  (cytosol)
   Genes: 6666666.58910.peg.1065

21. Xylulokinase (XYLK), EC 2.7.1.17
   ATP + D-xylulose => ADP + H+ + D-xylulose 5-phosphate(2-)  (cytosol)
   Genes: 6666666.58910.peg.168

Genes: 6666666.58910.peg.971, 6666666.58910.peg.644, 6666666.58910.peg.2103, 6666666.58910.peg.2106, 473819.7.peg.431, 6666666.58910.peg.436, 6666666.58910.peg.2105, 6666666.58910.peg.972, 6666666.58910.peg.1706, 6666666.58910.peg.1065, 6666666.58910.peg.1193, 6666666.58910.peg.1775, 6666666.58910.peg.263, 6666666.58910.peg.1819, 6666666.58910.peg.1818, 6666666.58910.peg.168